DP (cumbof/muODE): 8-amino-7-oxononanoate biosynthesis IV
Organism: an organism or community that the file does not name
59 reactions and 8 genes.

1. 6-Carboxyhexanoyl-CoA:L-alanine C-carboxyhexanoyltransferase (decarboxylating) (rxn02297_c0), EC 2.3.1.47
   H+ + L-Alanine + Pimeloyl-CoA → CO2 + CoA + 8-Amino-7-oxononanoate  (cytosol)
   Genes: DS996359_1_414
   KEGG R03210; MetaNetX MNXR95854

2. Dodecanoyl-[acyl-carrier protein]:malonyl-CoA C-acyltransferase(decarboxylating, oxoacyl- and enoyl-reducing) (rxn05324_c0), EC 2.3.1.85, 2.3.1.86
   H+ + NADH + (2E)-Dodecenoyl-[acp] → NAD + Dodecanoyl-ACP  (cytosol)
   Genes: DS996351_1_210 or DS996353_1_35 or DS996354_1_40 or DS996359_1_150 or DS996359_1_69
   KEGG R04724; MetaNetX MNXR109080

3. (3R)-3-Hydroxybutanoyl-[acyl-carrier-protein] hydro-lyase (rxn05329_c0), EC 4.2.1.59
   (R)-3-Hydroxybutanoyl-[acyl-carrier protein] → H2O + But-2-enoyl-[acyl-carrier protein]  (cytosol)
   Genes: DS996359_1_729
   KEGG R04428; MetaNetX MNXR94886

4. Butyryl-[acyl-carrier protein]:malonyl-CoA C-acyltransferase(decarboxylating, oxoacyl- and enoyl-reducing) (rxn05322_c0), EC 2.3.1.85, 2.3.1.86
   H+ + NADH + But-2-enoyl-[acyl-carrier protein] → NAD + Butyryl-ACP  (cytosol)
   Genes: DS996351_1_210 or DS996353_1_35 or DS996354_1_40 or DS996359_1_150 or DS996359_1_69
   KEGG R04429; MetaNetX MNXR108883

5. 3-hydroxyacyl-[acyl-carrier-protein] dehydratase (n-C4:0) (rxn07981_c0), EC 4.2.1.59
   (R)-3-Hydroxyacyl-[acyl-carrier protein] ⇌ H2O + But-2-enoyl-[acyl-carrier protein]  (cytosol)
   Genes: DS996359_1_729

6. (3R)-3-Hydroxybutanoyl-[acyl-carrier-protein] hydro-lyase (rxn05330_c0), EC 2.3.1.85, 2.3.1.86
   D-3-Hydroxyhexanoyl-[acp] ⇌ H2O + (2E)-Hexenoyl-[acp]  (cytosol)
   Genes: DS996351_1_210 or DS996354_1_40 or DS996359_1_150 or DS996359_1_69 or DS996359_1_729
   KEGG R04954; MetaNetX MNXR94887

7. Hexanoyl-[acyl-carrier protein]:malonyl-CoA C-acyltransferase(decarboxylating, oxoacyl- and enoyl-reducing) (rxn05326_c0), EC 2.3.1.85, 2.3.1.86
   H+ + NADH + (2E)-Hexenoyl-[acp] → NAD + Hexanoyl-ACP  (cytosol)
   Genes: DS996351_1_210 or DS996353_1_35 or DS996354_1_40 or DS996359_1_150 or DS996359_1_69
   KEGG R04955; MetaNetX MNXR109246

8. (3R)-3-Hydroxypalmitoyl-[acyl-carrier-protein] hydro-lyase (rxn05332_c0), EC 2.3.1.85, 2.3.1.86
   R-3-hydroxypalmitoyl-acyl-carrierprotein- ⇌ H2O + (2E)-Hexadecenoyl-[acp]  (cytosol)
   Genes: DS996351_1_210 or DS996354_1_40 or DS996359_1_150 or DS996359_1_69 or DS996359_1_729
   KEGG R04544; MetaNetX MNXR94881

9. Hexadecanoyl-[acyl-carrier protein]:malonyl-CoA C-acyltransferase(decarboxylating, oxoacyl- and enoyl-reducing) (rxn05328_c0), EC 2.3.1.85, 2.3.1.86
   H+ + NADH + (2E)-Hexadecenoyl-[acp] → NAD + hexadecanoyl-acp  (cytosol)
   Genes: DS996351_1_210 or DS996353_1_35 or DS996354_1_40 or DS996359_1_150 or DS996359_1_69
   KEGG R04969; MetaNetX MNXR109258

10. trans hexadecenoyl-[acp] reductase (rxn08392_c0), EC 1.3.1.9
   H+ + NADH + (2E)-Hexadecenoyl-[acp] → NAD + Palmitoyl-ACP  (cytosol)
   Genes: DS996353_1_35

11. (3R)-3-Hydroxybutanoyl-[acyl-carrier-protein] hydro-lyase (rxn05334_c0), EC 2.3.1.85, 2.3.1.86
   (R)-3-Hydroxyoctanoyl-[acyl-carrier protein] → H2O + (2E)-Octenoyl-[acp]  (cytosol)
   Genes: DS996351_1_210 or DS996354_1_40 or DS996359_1_150 or DS996359_1_69 or DS996359_1_729
   KEGG R04537; MetaNetX MNXR94888

12. Octanoyl-[acyl-carrier protein]:malonyl-CoA C-acyltransferase(decarboxylating, oxoacyl- and enoyl-reducing) (rxn05325_c0), EC 2.3.1.85, 2.3.1.86
   H+ + NADH + (2E)-Octenoyl-[acp] → NAD + Octanoyl-ACP  (cytosol)
   Genes: DS996351_1_210 or DS996353_1_35 or DS996354_1_40 or DS996359_1_150 or DS996359_1_69
   KEGG R04958; MetaNetX MNXR109249

13. (3R)-3-Hydroxypalmitoyl-[acyl-carrier-protein] hydro-lyase (rxn05335_c0), EC 2.3.1.85, 2.3.1.86
   HMA ⇌ H2O + (2E)-Tetradecenoyl-[acp]  (cytosol)
   Genes: DS996351_1_210 or DS996354_1_40 or DS996359_1_150 or DS996359_1_69 or DS996359_1_729
   KEGG R04568; MetaNetX MNXR94879

14. Tetradecanoyl-[acyl-carrier protein]:malonyl-CoA C-acyltransferase(decarboxylating, oxoacyl- and enoyl-reducing) (rxn05323_c0), EC 2.3.1.85, 2.3.1.86
   H+ + NADH + (2E)-Tetradecenoyl-[acp] → NAD + Myristoyl-ACP  (cytosol)
   Genes: DS996351_1_210 or DS996353_1_35 or DS996354_1_40 or DS996359_1_150 or DS996359_1_69
   KEGG R04966; MetaNetX MNXR109255

15. (3R)-3-Hydroxypalmitoyl-[acyl-carrier-protein]:NADP+ oxidoreductase (rxn05336_c0), EC 2.3.1.85, 2.3.1.86
   NADP + R-3-hydroxypalmitoyl-acyl-carrierprotein- ⇌ H+ + NADPH + 3-oxohexadecanoyl-acp  (cytosol)
   Genes: DS996351_1_161 or DS996351_1_210 or DS996354_1_40 or DS996359_1_150 or DS996359_1_69
   KEGG R04543; MetaNetX MNXR94946

16. (3R)-3-Hydroxyhexanoyl-[acyl-carrier-protein]:NADP+ oxidoreductase (rxn05337_c0), EC 2.3.1.85, 2.3.1.86
   NADP + D-3-Hydroxyhexanoyl-[acp] ⇌ H+ + NADPH + 3-Oxohexanoyl-[acp]  (cytosol)
   Genes: DS996351_1_161 or DS996351_1_210 or DS996354_1_40 or DS996359_1_150 or DS996359_1_69
   KEGG R04953; MetaNetX MNXR94952

17. (3R)-3-Hydroxydecanoyl-[acyl-carrier-protein]:NADP+ oxidoreductase (rxn05338_c0), EC 2.3.1.85, 2.3.1.86
   H+ + NADPH + 3-oxodecanoyl-acp → NADP + (R)-3-Hydroxydecanoyl-[acyl-carrier protein]  (cytosol)
   Genes: DS996351_1_161 or DS996351_1_210 or DS996354_1_40 or DS996359_1_150 or DS996359_1_69
   KEGG R04534; MetaNetX MNXR94941

18. (3R)-3-Hydroxybutanoyl-[acyl-carrier-protein] hydro-lyase (rxn05333_c0), EC 2.3.1.85, 2.3.1.86
   (R)-3-Hydroxydecanoyl-[acyl-carrier protein] ⇌ H2O + (2E)-Decenoyl-[acp]  (cytosol)
   Genes: DS996351_1_210 or DS996354_1_40 or DS996359_1_150 or DS996359_1_69 or DS996359_1_729
   KEGG R04535; MetaNetX MNXR94876

19. Decanoyl-[acyl-carrier protein]:malonyl-CoA C-acyltransferase(decarboxylating, oxoacyl- and enoyl-reducing) (rxn05327_c0), EC 2.3.1.85, 2.3.1.86
   H+ + NADH + (2E)-Decenoyl-[acp] → NAD + Decanoyl-ACP  (cytosol)
   Genes: DS996351_1_210 or DS996353_1_35 or DS996354_1_40 or DS996359_1_150 or DS996359_1_69
   KEGG R04961; MetaNetX MNXR109252

20. (3R)-3-Hydroxybutanoyl-[acyl-carrier protein]:NADP+ oxidoreductase (rxn05339_c0), EC 2.3.1.85, 2.3.1.86
   NADP + (R)-3-Hydroxybutanoyl-[acyl-carrier protein] ⇌ H+ + NADPH + Acetoacetyl-ACP  (cytosol)
   Genes: DS996351_1_161 or DS996351_1_210 or DS996354_1_40 or DS996359_1_150 or DS996359_1_69
   KEGG R04533; MetaNetX MNXR94951

21. (3R)-3-Hydroxydodecanoyl-[acyl-carrier-protein]:NADP+ oxidoreductase (rxn05340_c0), EC 2.3.1.85, 2.3.1.86
   NADP + D-3-Hydroxydodecanoyl-[acp] ⇌ H+ + NADPH + 3-oxododecanoyl-acp  (cytosol)
   Genes: DS996351_1_161 or DS996351_1_210 or DS996354_1_40 or DS996359_1_150 or DS996359_1_69
   KEGG R04964; MetaNetX MNXR94942

22. (3R)-3-Hydroxyoctanoyl-[acyl-carrier-protein]:NADP+ oxidoreductase (rxn05341_c0), EC 2.3.1.85, 2.3.1.86
   NADP + (R)-3-Hydroxyoctanoyl-[acyl-carrier protein] ⇌ H+ + NADPH + 3-oxooctanoyl-acp  (cytosol)
   Genes: DS996351_1_161 or DS996351_1_210 or DS996354_1_40 or DS996359_1_150 or DS996359_1_69
   KEGG R04536; MetaNetX MNXR94953

23. (3R)-3-Hydroxytetradecanoyl-[acyl-carrier-protein]:NADP+ oxidoreductase (rxn05342_c0), EC 2.3.1.85, 2.3.1.86
   NADP + HMA ⇌ H+ + NADPH + 3-oxotetradecanoyl-acp  (cytosol)
   Genes: DS996351_1_161 or DS996351_1_210 or DS996354_1_40 or DS996359_1_150 or DS996359_1_69
   KEGG R04566; MetaNetX MNXR94944

24. 4-methyl-3-oxo-hexanoyl-ACP:NADP+ oxidoreductase (rxn05360_c0), EC 1.1.1.100
   H+ + NADPH + 4-methyl-3-oxo-hexanoyl-ACP ⇌ NADP + 4-methyl-3-hydroxy-hexanoyl-ACP  (cytosol)
   Genes: DS996351_1_161

25. 6-methyl-3-oxo-octanoyl-ACP:NADP+ oxidoreductase (rxn05364_c0), EC 1.1.1.100
   H+ + NADPH + 6-methyl-3-oxo-octanoyl-ACP ⇌ NADP + 6-methyl-3-hydroxy-octanoyl-ACP  (cytosol)
   Genes: DS996351_1_161

26. 8-methyl-3-oxo-decanoyl-ACP:NADP+ oxidoreductase (rxn05368_c0), EC 1.1.1.100
   H+ + NADPH + 8-methyl-3-oxo-decanoyl-ACP ⇌ NADP + 8-methyl-3-hydroxy-decanoyl-ACP  (cytosol)
   Genes: DS996351_1_161

27. 10-methyl-3-oxo-dodecanoyl-ACP:NADP+ oxidoreductase (rxn05372_c0), EC 1.1.1.100
   H+ + NADPH + 10-methyl-3-oxo-dodecanoyl-ACP ⇌ NADP + 10-methyl-3-hydroxy-dodecanoyl-ACP  (cytosol)
   Genes: DS996351_1_161

28. 12-methyl-3-oxo-tetra-decanoyl-ACP:NADP+ oxidoreductase (rxn05376_c0), EC 1.1.1.100
   H+ + NADPH + 12-methyl-3-oxo-tetra-decanoyl-ACP ⇌ NADP + 12-methyl-3-hydroxy-tetra-decanoyl-ACP  (cytosol)
   Genes: DS996351_1_161

29. 14-methyl-3-oxo-hexa-decanoyl-ACP:NADP+ oxidoreductase (rxn05380_c0), EC 1.1.1.100
   H+ + NADPH + 14-methyl-3-oxo-hexa-decanoyl-ACP ⇌ NADP + 14-methyl-3-hydroxy-hexa-decanoyl-ACP  (cytosol)
   Genes: DS996351_1_161

30. 5-methyl-3-oxo-hexanoyl-ACP:NADP+ oxidoreductase (rxn05385_c0), EC 1.1.1.100
   H+ + NADPH + 5-methyl-3-oxo-hexanoyl-ACP ⇌ NADP + 5-methyl-3-hydroxy-hexanoyl-ACP  (cytosol)
   Genes: DS996351_1_161

31. 7-methyl-3-oxo-octanoyl-ACP:NADP+ oxidoreductase (rxn05389_c0), EC 1.1.1.100
   H+ + NADPH + 7-methyl-3-oxo-octanoyl-ACP ⇌ NADP + 7-methyl-3-hydroxy-octanoyl-ACP  (cytosol)
   Genes: DS996351_1_161

32. 9-methyl-3-oxo-decanoyl-ACP:NADP+ oxidoreductase (rxn05393_c0), EC 1.1.1.100
   H+ + NADPH + 9-methyl-3-oxo-decanoyl-ACP ⇌ NADP + 9-methyl-3-hydroxy-decanoyl-ACP  (cytosol)
   Genes: DS996351_1_161

33. 11-methyl-3-oxo-dodecanoyl-ACP:NADP+ oxidoreductase (rxn05397_c0), EC 1.1.1.100
   H+ + NADPH + 11-methyl-3-oxo-dodecanoyl-ACP ⇌ NADP + 11-methyl-3-hydroxy-dodecanoyl-ACP  (cytosol)
   Genes: DS996351_1_161

34. 13-methyl-3-oxo-tetra-decanoyl-ACP:NADP+ oxidoreductase (rxn05401_c0), EC 1.1.1.100
   H+ + NADPH + 13-methyl-3-oxo-tetra-decanoyl-ACP ⇌ NADP + 13-methyl-3-hydroxy-tetra-decanoyl-ACP  (cytosol)
   Genes: DS996351_1_161

35. 15-methyl-3-oxo-hexa-decanoyl-ACP:NADP+ oxidoreductase (rxn05405_c0), EC 1.1.1.100
   H+ + NADPH + 15-methyl-3-oxo-hexa-decanoyl-ACP ⇌ NADP + 15-methyl-3-hydroxy-hexa-decanoyl-ACP  (cytosol)
   Genes: DS996351_1_161

36. 4-methyl-3-oxo-pentanoyl-ACP:NADP+ oxidoreductase (rxn05410_c0), EC 1.1.1.100
   H+ + NADPH + 4-methyl-3-oxo-pentanoyl-ACP ⇌ NADP + 4-methyl-3-hydroxy-pentanoyl-ACP  (cytosol)
   Genes: DS996351_1_161

37. 6-methyl-3-oxo-heptanoyl-ACP:NADP+ oxidoreductase (rxn05414_c0), EC 1.1.1.100
   H+ + NADPH + 6-methyl-3-oxo-heptanoyl-ACP ⇌ NADP + 6-methyl-3-hydroxy-heptanoyl-ACP  (cytosol)
   Genes: DS996351_1_161

38. 8-methyl-3-oxo-nonanoyl-ACP:NADP+ oxidoreductase (rxn05418_c0), EC 1.1.1.100
   H+ + NADPH + 8-methyl-3-oxo-nonanoyl-ACP ⇌ NADP + 8-methyl-3-hydroxy-nonanoyl-ACP  (cytosol)
   Genes: DS996351_1_161

39. 10-methyl-3-oxo-undecanoyl-ACP:NADP+ oxidoreductase (rxn05422_c0), EC 1.1.1.100
   H+ + NADPH + 10-methyl-3-oxo-undecanoyl-ACP ⇌ NADP + 10-methyl-3-hydroxy-undecanoyl-ACP  (cytosol)
   Genes: DS996351_1_161

40. 12-methyl-3-oxo-tridecanoyl-ACP:NADP+ oxidoreductase (rxn05426_c0), EC 1.1.1.100
   H+ + NADPH + 12-methyl-3-oxo-tridecanoyl-ACP ⇌ NADP + 12-methyl-3-hydroxy-tridecanoyl-ACP  (cytosol)
   Genes: DS996351_1_161

41. 14-methyl-3-oxo-pentadecanoyl-ACP:NADP+ oxidoreductase (rxn05430_c0), EC 1.1.1.100
   H+ + NADPH + 14-methyl-3-oxo-pentadecanoyl-ACP ⇌ NADP + 14-methyl-3-hydroxy-pentadecanoyl-ACP  (cytosol)
   Genes: DS996351_1_161

42. 3-Hydroxyoctodecanoyl-ACP:NADP+ oxidoreductase (rxn05461_c0), EC 1.1.1.100
   H+ + NADPH + 3-Oxooctodecanoyl-ACP ⇌ NADP + 3-Hydroxyoctodecanoyl-ACP  (cytosol)
   Genes: DS996351_1_161

43. acyl-[acyl-carrier-protein]:NAD+ oxidoreductase (rxn05994_c0), EC 1.3.1.9
   H+ + NADH + trans-2,3-Dehydroacyl-[acyl-carrier protein] → NAD + Acyl-[acyl-carrier protein]  (cytosol)
   Genes: DS996353_1_35
   KEGG R01403; MetaNetX MNXR106970

44. (3R)-3-Hydroxypalmitoyl-[acyl-carrier protein] hydro-lyase (rxn06698_c0), EC 4.2.1.59
   R-3-hydroxypalmitoyl-acyl-carrierprotein- ⇌ H2O + 2-Hexadecenoyl-[acyl-carrier protein]  (cytosol)
   Genes: DS996359_1_729

45. rxn07579 (rxn07579_c0), EC 1.3.1.9
   H+ + NADH + (2E)-Octadecenoyl-[acp] → NAD + Stearoyl-[acyl-carrier protein]  (cytosol)
   Genes: DS996353_1_35
   KEGG R07765; MetaNetX MNXR111353

46. 3-oxoacyl-[acyl-carrier-protein] reductase (n-C12:1) (rxn07987_c0), EC 1.1.1.100
   H+ + NADPH + 3-oxo-cis-dodec-5-enoyl-[acyl-carrier protein] ⇌ NADP + (R)-3-hydroxy-cis-dodec-5-enoyl-[acyl-carrier protein]  (cytosol)
   Genes: DS996351_1_161

47. 3-hydroxyacyl-[acyl-carrier-protein] dehydratase (n-C12:1) (rxn07976_c0), EC 4.2.1.59
   (R)-3-hydroxy-cis-dodec-5-enoyl-[acyl-carrier protein] → H2O + trans-3-cis-5-dodecenoyl-[acyl-carrier protein]  (cytosol)
   Genes: DS996359_1_729

48. enoyl-[acyl-carrier-protein] reductase (NADH) (n-C12:1) (rxn08386_c0), EC 1.3.1.9
   H+ + NADH + trans-3-cis-5-dodecenoyl-[acyl-carrier protein] ⇌ NAD + cis-dodec-5-enoyl-[acyl-carrier protein]  (cytosol)
   Genes: DS996353_1_35

49. 3-oxoacyl-[acyl-carrier-protein] reductase (n-C14:1) (rxn07989_c0), EC 1.1.1.100
   H+ + NADPH + 3-oxo-cis-myristol-7-eoyl-[acyl-carrier protein] ⇌ NADP + (R)-3-hydroxy-cis-myristol-7-eoyl-[acyl-carrier protein]  (cytosol)
   Genes: DS996351_1_161

50. 3-hydroxyacyl-[acyl-carrier-protein] dehydratase (n-C14:1) (rxn07977_c0), EC 4.2.1.59
   (R)-3-hydroxy-cis-myristol-7-eoyl-[acyl-carrier protein] → H2O + trans-3-cis-7-myristoleoyl-[acyl-carrier protein]  (cytosol)
   Genes: DS996359_1_729

51. enoyl-[acyl-carrier-protein] reductase (NADH) (n-C14:1) (rxn08390_c0), EC 1.3.1.9
   H+ + NADH + trans-3-cis-7-myristoleoyl-[acyl-carrier protein] ⇌ NAD + Tetradecenoyl-ACP  (cytosol)
   Genes: DS996353_1_35

52. 3-oxoacyl-[acyl-carrier-protein] reductase (n-C16:1) (rxn07991_c0), EC 1.1.1.100
   H+ + NADPH + 3-oxo-cis-palm-9-eoyl-[acyl-carrier protein] ⇌ NADP + (R)-3-hydroxy-cis-palm-9-eoyl-[acyl-carrier protein]  (cytosol)
   Genes: DS996351_1_161

53. 3-hydroxyacyl-[acyl-carrier-protein] dehydratase (n-C16:1) (rxn07978_c0), EC 4.2.1.59
   (R)-3-hydroxy-cis-palm-9-eoyl-[acyl-carrier protein] → H2O + trans-3-cis-9-palmitoleoyl-[acyl-carrier protein]  (cytosol)
   Genes: DS996359_1_729

54. enoyl-[acyl-carrier-protein] reductase (NADH) (n-C16:1) (rxn08394_c0), EC 1.3.1.9
   H+ + NADH + trans-3-cis-9-palmitoleoyl-[acyl-carrier protein] ⇌ NAD + Hexadecenoyl-ACP  (cytosol)
   Genes: DS996353_1_35

55. 3-oxoacyl-[acyl-carrier-protein] reductase (n-C18:0) (rxn07992_c0), EC 1.1.1.100
   H+ + NADPH + 3-Oxooctadecanoyl-[acyl-carrier protein] ⇌ NADP + R-3-Hydroxyoctadecanoyl-acyl-carrierprotein-  (cytosol)
   Genes: DS996351_1_161

56. 3-hydroxyacyl-[acyl-carrier-protein] dehydratase (n-C18:0) (rxn07979_c0), EC 4.2.1.59
   R-3-Hydroxyoctadecanoyl-acyl-carrierprotein- → H2O + trans-octadec-2-enoyl-[acyl-carrier protein]  (cytosol)
   Genes: DS996359_1_729
   KEGG R07764; MetaNetX MNXR94883

57. 3-oxoacyl-[acyl-carrier-protein] reductase (n-C18:1) (rxn07993_c0), EC 1.1.1.100
   H+ + NADPH + 3-oxo-cis-vacc-11-enoyl-[acyl-carrier protein] ⇌ NADP + (R)-3-hydroxy-cis-vacc-11-enoyl-[acyl-carrier protein]  (cytosol)
   Genes: DS996351_1_161

58. 3-hydroxyacyl-[acyl-carrier-protein] dehydratase (n-C18:1) (rxn07980_c0), EC 4.2.1.59
   (R)-3-hydroxy-cis-vacc-11-enoyl-[acyl-carrier protein] → H2O + trans-3-cis-11-vacceoyl-[acyl-carrier protein]  (cytosol)
   Genes: DS996359_1_729

59. enoyl-[acyl-carrier-protein] reductase (NADH) (n-C18:1) (rxn08398_c0), EC 1.3.1.9
   H+ + NADH + trans-3-cis-11-vacceoyl-[acyl-carrier protein] ⇌ NAD + Octadecenoyl-ACP  (cytosol)
   Genes: DS996353_1_35